Reactions with no subsystem in Escherichia coli P0304777 3
Subsystem of AGORA2 Escherichia coli P0304777 3, a genome-scale metabolic model of Escherichia coli P0304777 3, version 2.01. It holds 38 reactions and 12 genes.

- ADP [cytosol] + 4 H+ [periplasm] + phosphate [cytosol] => ATP [cytosol] + H2O [cytosol] + 3 H+ [cytosol]. ATP synthase (four protons for one ATP), periplasmatic, no gene assigned.
- 2 H+ [cytosol] + 0.5 O2 [cytosol] + Ubiquinol-8 [cytosol] => H2O [cytosol] + 2 H+ [periplasm] + Ubiquinone-8 [cytosol]. cytochrome oxidase bd (ubiquinol-8: 2 protons), periplasmatic, no gene assigned.
- Formate [cytosol] + 3 H+ [cytosol] + Ubiquinone-8 [cytosol] => CO2 [cytosol] + 2 H+ [periplasm] + Ubiquinol-8 [cytosol]. formate dehydrogenase (quinone-8: 2 protons), periplasmatic, no gene assigned.
- Reduced FMN + Isethionic acid + O2 => FMN + glycolaldehyde + H2O + H+ + Sulfite in the cytosol. FMNH2-dependent monooxygenase (EC 1.14.14.5), encoded by ECP03047773_RS17850. MetaNetX MNXR82815.
- Reduced FMN + methanesulfonate + O2 => formaldehyde + FMN + H2O + H+ + Sulfite in the cytosol. FMNH2-dependent monooxygenase (methanesulfonate) (EC 1.14.14.34, 1.14.14.5, 1.14.14.), encoded by ECP03047773_RS17850. MetaNetX MNXR82816.
- ethanesulfonate + Reduced FMN + O2 => Acetaldehyde + FMN + H2O + H+ + Sulfite in the cytosol. FMNH2-dependent monooxygenase (ethanesulfonate), encoded by ECP03047773_RS17850. MetaNetX MNXR82817.
- butanesulfonate + Reduced FMN + O2 => Butanal + FMN + H2O + H+ + Sulfite in the cytosol. FMNH2-dependent monooxygenase (butanesulfonate) (EC 1.14.14.5), encoded by ECP03047773_RS17850. MetaNetX MNXR82818.
- Reduced FMN + hexanesulfonate + O2 => FMN + H2O + H+ + hexanal + Sulfite in the cytosol. FMN-dependent monooxygenase (hexanesulfonate), encoded by ECP03047773_RS17850. MetaNetX MNXR94327.
- Reduced FMN + O2 + sulfoacetate => FMN + glyoxylate + H2O + H+ + Sulfite in the cytosol. FMNH2-dependent monooxygenase (sulfoacetate), encoded by ECP03047773_RS17850. MetaNetX MNXR82820.
- Reduced ferredoxin + NADP+ => Oxidized ferredoxin + H+ + NADPH in the cytosol. frdo (EC 1.18.1.2), encoded by ECP03047773_RS02565.
- Reduced ferredoxin => Oxidized ferredoxin + Hydrogen in the cytosol. hydrogen:ferredoxin oxidoreductase (EC 1.12.7.2), no gene assigned.
- Hydrogen [cytosol] + 2 H+ [cytosol] + Ubiquinone-8 [cytosol] => 2 H+ [periplasm] + Ubiquinol-8 [cytosol]. hydrogenase (ubiquinone-8: 2 protons), periplasmatic, no gene assigned.
- Hydrogen [cytosol] + 2 H+ [cytosol] + Menaquinone 8 [cytosol] => 2 H+ [periplasm] + Menaquinol 8 [cytosol]. Hydrogenase (menaquinone8: 2 protons), periplasmatic, no gene assigned.
- 4 H+ [cytosol] + Menaquinol 8 [cytosol] + 0.5 O2 [cytosol] => H2O [cytosol] + 4 H+ [periplasm] + Menaquinone 8 [cytosol]. Cytochrome oxidase, proton pump (Menaquinol), periplasmatic, no gene assigned.
- H+ + Menaquinone 8 + NADH => Menaquinol 8 + NAD+ in the cytosol. NADH dehydrogenase (menaquinone-8 & 0 protons) (EC 1.6.5.3), encoded by ECP03047773_RS17015. MetaNetX MNXR83428.
- 2 H+ [cytosol] + Menaquinol 8 [cytosol] + 0.5 O2 [cytosol] => H2O [cytosol] + 2 H+ [periplasm] + Menaquinone 8 [cytosol]. cytochrome oxidase bd (menaquinol-8: 2 protons), periplasmatic, no gene assigned.
- 0.0079397 10-Formyltetrahydrofolate + 0.0079397 2-Demethylmenaquinone 8 + 0.0079397 5-Methyltetrahydrofolate + 0.0079397 acyl carrier protein + 0.0018061 Peptidoglycan polymer (n subunits) + 0.0079397 Adenosylcobalamin + 0.26756 L-alanine + 0.0079397 S-Adenosyl-L-methionine + 0.1934 L-arginine + 0.14833 L-asparagine + 0.14833 L-aspartate + 41.2914 ATP + 0.0079397 calcium(2+) + 0.0079397 Chloride + 0.0085871 cardiolipin (tetraoctadecanoyl, n-C18:0) + 0.0085871 cardiolipin (14-methyl-hexadecanoyl, anteiso-C17) + 0.0085871 cardiolipin (15-methyl-hexadecanoyl, iso-C17) + 0.0079397 CoA + 0.0079397 Co2+ + 0.025039 core oligosaccharide lipid A + 0.026124 CTP + 0.0079397 Cu2+ + 0.056954 L-cysteine + 0.013248 dATP + 0.013625 dCTP + 0.013625 dGTP + DNA replication + 0.013248 dTTP + 0.0079397 FAD + 0.0079397 Fe2+ + 0.0079397 Fe3+ + 0.261 L-glutamine + 0.261 L-glutamate + 0.40933 Glycine + 0.0079397 Reduced glutathione + 0.042403 GTP + 41.257 H+ + 0.081948 L-histidine + 0.27043 L-isoleucine + 0.0079397 potassium + 0.02504 KDO(2)-lipid IV(A) with laurate + 0.34746 L-leucine + 0.3237 L-lysine + 0.1135 L-methionine + 0.0079397 magnesium + 0.0079397 Mn2+ + 0.0079397 Menaquinone 8 + 0.0079397 NAD+ + 0.0079397 NADP+ + 0.0085871 phosphatidylethanolamine (dioctadecanoyl, n-C18:0) + 0.0085871 Phosphatidylethanolamine (14-methyl-hexadecanoyl, anteiso-C17) + 0.0085871 Phosphatidylethanolamine (15-methyl-hexadecanoyl, iso-C17) + 0.0085871 Phosphatidylglycerol (dioctadecanoyl, n-C18:0) + 0.0085871 Phosphatidylglycerol (14-methyl-hexadecanoyl, anteiso-C17) + 0.0085871 Phosphatidylglycerol (15-methyl-hexadecanoyl, iso-C17) + 0.17619 L-phenylalanine + 0.0079397 Protoheme + 0.16103 L-proline + Protein biosynthesis + 0.0079397 Putrescine + 0.0079397 Pyridoxal 5-phosphate + 0.0079397 Ubiquinone-8 + 0.0079397 Riboflavin + RNA transcription + 0.21675 L-serine + 0.0079397 Siroheme + 0.0079397 sulfate + 0.0079397 Spermidine + 0.0079397 5,6,7,8-Tetrahydrofolate + 0.0079397 Thiamine diphosphate + 0.18684 L-threonine + 0.054496 L-tryptophan + 0.11104 L-tyrosine + 0.0018061 Undecaprenyl diphosphate + 0.028225 UTP + 0.30772 L-valine + 0.0079397 Zinc => 0.0072242 Peptidoglycan polymer (n-1 subunits) + 41.257 ADP + 0.0079397 apoprotein + Produced biomass + 0.0079397 Cobinamide + 0.0079397 5,6-Dimethylbenzimidazole + 45.354 H2O + 41.2491 phosphate + 0.18489 Diphosphate in the cytosol. bio1, no gene assigned.
- Dimethyl sulfoxide + Menaquinol 8 => Dimethyl sulfide + H2O + Menaquinone 8 in the cytosol. Dimethyl sulfoxide reductase (Menaquinol 8) (EC 1.8.5.3), encoded by ECP03047773_RS18050 and ECP03047773_RS18055 and ECP03047773_RS18045. MetaNetX MNXR26703.
- Dimethyl sulfoxide [periplasm] + Menaquinol 8 [cytosol] => Dimethyl sulfide [periplasm] + H2O [periplasm] + Menaquinone 8 [cytosol]. Dimethyl sulfoxide reductase (Menaquinol), periplasmatic, no gene assigned.
- 2 H+ [periplasm] + 3 Menaquinol 8 [cytosol] + Nitrite [periplasm] => 2 H2O [periplasm] + 3 Menaquinone 8 [cytosol] + Ammonium [periplasm]. Ammonia-forming cytochrome c nitrite reductase, periplasmic (Menaquinol), periplasmatic, no gene assigned.
- 2 H+ [cytosol] + Menaquinol 8 [cytosol] + Nitrate [cytosol] => H2O [cytosol] + 2 H+ [periplasm] + Menaquinone 8 [cytosol] + Nitrite [cytosol]. Nitrate reductase (Menaquinol-8), periplasmatic, no gene assigned.
- 5 H+ + 3 NADH + Nitrite => 2 H2O + 3 NAD+ + Ammonium in the cytosol. nitrite Reductase (NADH) (EC 1.7.1.15), encoded by 1116165.3.3908_50.peg. MetaNetX MNXR83471.
- 5 H+ + 3 NADPH + Nitrite => 2 H2O + 3 NADP+ + Ammonium in the cytosol. Nitrite reductase (NADP) (EC 1.7.1.4), encoded by 1116165.3.3908_50.peg. MetaNetX MNXR83472.
- 6 Ferricytochrome c + 2 H2O + Ammonium <=> 6 Ferrocytochrome C + 8 H+ + Nitrite in the cytosol. Cytochrome c nitrite reductase (EC 1.7.2.2), encoded by ECP03047773_RS01840. MetaNetX MNXR93873.
- Menaquinol 8 [cytosol] + Nitrate [periplasm] => H2O [periplasm] + Menaquinone 8 [cytosol] + Nitrite [periplasm]. Respiratory nitrate reductase, periplasmic (Menaquinol), periplasmatic, no gene assigned.
- 2 H+ [periplasm] + Nitrite [periplasm] + 3 Ubiquinol-8 [cytosol] => 2 H2O [periplasm] + Ammonium [periplasm] + 3 Ubiquinone-8 [cytosol]. Ammonia-forming cytochrome c nitrite reductase, periplasmic (Ubiquinol), periplasmatic, no gene assigned.
- H+ + Menaquinol 8 + Trimethylamine N-oxide => H2O + Menaquinone 8 + trimethylamine in the cytosol. Trimethylamine N-oxide reductase (menaquinol 8) (EC 1.6.6.9), encoded by ECP03047773_RS18050 and ECP03047773_RS18055 and ECP03047773_RS18045. MetaNetX MNXR26708.
- H+ [periplasm] + Menaquinol 8 [cytosol] + Trimethylamine N-oxide [periplasm] => H2O [periplasm] + Menaquinone 8 [cytosol] + trimethylamine [periplasm]. Trimethylamine N-oxide reductase menaquinol 8 (extracellular) irreversible, periplasmatic, no gene assigned.
- 2-Demethylmenaquinol 8 [cytosol] + H+ [periplasm] + Trimethylamine N-oxide [periplasm] <=> 2-Demethylmenaquinone 8 [cytosol] + H2O [periplasm] + trimethylamine [periplasm]. Trimethylamine N-oxide reductase demethylmenaquinol 8 (extracellular), periplasmatic, no gene assigned.
- 2-Demethylmenaquinone 8 + Hydrogen => 2-Demethylmenaquinol 8 in the cytosol. Hydrogenase (Demethylmenaquinone-8: 2 protons) (EC 1.12.99.6), encoded by (ECP03047773_RS07105 or ECP03047773_RS17660) and (ECP03047773_RS07120 or ECP03047773_RS17655). MetaNetX MNXR69268.
- 2-Demethylmenaquinol 8 + Dimethyl sulfoxide => 2-Demethylmenaquinone 8 + Dimethyl sulfide + H2O in the cytosol. Dimethyl sulfoxide reductase (Demethylmenaquinol 8) (EC 1.8.5.3), encoded by ECP03047773_RS18050 and ECP03047773_RS18055 and ECP03047773_RS18045. MetaNetX MNXR26772.
- 2-Demethylmenaquinone 8 + H+ + NADH => 2-Demethylmenaquinol 8 + NAD+ in the cytosol. NADH dehydrogenase (demethylmenaquinone-8 & 0 protons) (EC 1.6.5.3), encoded by ECP03047773_RS17015. MetaNetX MNXR26765.
- 2-Demethylmenaquinol 8 [cytosol] + Dimethyl sulfoxide [periplasm] => 2-Demethylmenaquinone 8 [cytosol] + Dimethyl sulfide [periplasm] + H2O [periplasm]. Dimethyl sulfoxide reductase (2-demethylmenaquinone), periplasmatic, no gene assigned.
- 2-Demethylmenaquinol 8 + H+ + Trimethylamine N-oxide => 2-Demethylmenaquinone 8 + H2O + trimethylamine in the cytosol. Trimethylamine N-oxide reductase (demethylmenaquinol 8) (EC 1.6.6.9), encoded by ECP03047773_RS18055 and ECP03047773_RS18045 and ECP03047773_RS18050. MetaNetX MNXR26771.
- H+ + NADH + Ubiquinone-8 => NAD+ + Ubiquinol-8 in the cytosol. NADH dehydrogenase (ubiquinone-8 ) (EC 1.6.5.3), encoded by ECP03047773_RS17015. MetaNetX MNXR83430.
- 4.5 H+ [cytosol] + NADH [cytosol] + Ubiquinone-8 [cytosol] => 3.5 H+ [periplasm] + NAD+ [cytosol] + Ubiquinol-8 [cytosol]. NADH dehydrogenase (ubiquinone-8 & 3.5 protons), periplasmatic, no gene assigned.
- 2 H+ [cytosol] + Nitrate [cytosol] + Ubiquinol-8 [cytosol] => H2O [cytosol] + 2 H+ [periplasm] + Nitrite [cytosol] + Ubiquinone-8 [cytosol]. Nitrate reductase (Ubiquinol-8), periplasmatic, no gene assigned.
- Nitrate [periplasm] + Ubiquinol-8 [cytosol] => H2O [periplasm] + Nitrite [periplasm] + Ubiquinone-8 [cytosol]. Respiratory nitrate reductase, periplasmic (Ubiquinol), periplasmatic, no gene assigned.

Genes: ECP03047773_RS18050, ECP03047773_RS18055, ECP03047773_RS18045, ECP03047773_RS17850, ECP03047773_RS02565, ECP03047773_RS07105, ECP03047773_RS17660, ECP03047773_RS07120, ECP03047773_RS17655, ECP03047773_RS17015, 1116165.3.3908_50.peg, ECP03047773_RS01840